Turicibacter_0 (cgj-tang/MAMBO_MCMC_run): Purine metabolism
Organism: an organism or community that the file does not name
55 reactions and 40 genes.
The model file names no subsystems; reactions are grouped by the subsystem or pathway that their identifiers have in BiGG, VMH, KEGG or MetaCyc, so a group may be only a fragment of its pathway.

1. Ribonucleotide reductase: ATP, EC 1.17.4.2
   ATP + trdrd => H2O + dATP + trdox  (cytosol_0)
   Genes: (kb|g.3046.peg.121) or (kb|g.3046.peg.837) or (kb|g.3046.peg.392)

2. ATP:GTP 3'-pyrophosphotransferase, EC 2.7.6.5
   ATP + GTP <=> AMP + Guanosine 5'-triphosphate,3'-diphosphate  (cytosol_0)
   Genes: (kb|g.3046.peg.579) or (kb|g.3046.peg.2612)

3. Ribonucleotide reductase: ADP, EC 1.17.4.1
   ADP + trdrd => H2O + dADP + trdox  (cytosol_0)
   Genes: (kb|g.3046.peg.2069) and unknown gene and (kb|g.3046.peg.2483)

4. ATP:AMP phosphotransferase, EC 2.7.4.11, 2.7.4.3
   ATP + dAMP <=> ADP + dADP  (cytosol_0)
   Genes: kb|g.3046.peg.705

5. 2',3'-Cyclic AMP 3'-nucleotidohydrolase, EC 3.1.4.16
   H2O + 2',3'-Cyclic AMP => 3'-AMP  (cytosol_0)
   Genes: kb|g.3046.peg.1124

6. 1-(5-Phosphoribosyl)-5-amino-4-carboxyimidazole:L-aspartate ligase, EC 6.3.2.6
   ATP + L-Aspartate + 5'-Phosphoribosyl-4-carboxy-5-aminoimidazole => ADP + Phosphate + 2 H+ + SAICAR  (cytosol_0)
   Genes: kb|g.3046.peg.8

7. 1-(5'-Phosphoribosyl)-5-amino-4-(N-succinocarboxamide)-imidazole, EC 4.3.2.2
   SAICAR <=> Fumarate + AICAR  (cytosol_0)
   Genes: kb|g.3046.peg.1141

8. N6-(1,2-Dicarboxyethyl)AMP AMP-lyase, EC 4.3.2.2
   Adenylosuccinate <=> AMP + Fumarate  (cytosol_0)
   Genes: kb|g.3046.peg.1141

9. 10-Formyltetrahydrofolate:5'-phosphoribosyl-5-amino-4-, EC 2.1.2.3
   10-Formyltetrahydrofolate + AICAR <=> Tetrahydrofolate + FAICAR  (cytosol_0)
   Genes: (kb|g.3046.peg.481) and (kb|g.3046.peg.481)

10. 10-Formyltetrahydrofolate:5'-phosphoribosylglycinamide, EC 2.1.2.2
   10-Formyltetrahydrofolate + GAR <=> H+ + Tetrahydrofolate + N-Formyl-GAR  (cytosol_0)
   Genes: kb|g.3046.peg.672

11. 5'-Phosphoribosylformylglycinamide:L-glutamine amido-ligase, EC 6.3.5.3
   H2O + ATP + L-Glutamine + N-Formyl-GAR => ADP + Phosphate + L-Glutamate + H+ + 5'-Phosphoribosylformylglycinamidine  (cytosol_0)
   Genes: unknown gene and (kb|g.3046.peg.885) and (kb|g.3046.peg.885)

12. 2-(Formamido)-N1-(5-phosphoribosyl)acetamidine cyclo-ligase, EC 6.3.3.1
   ATP + 5'-Phosphoribosylformylglycinamidine <=> ADP + Phosphate + H+ + AIR  (cytosol_0)
   Genes: kb|g.3046.peg.811

13. 1-(5-Phospho-D-ribosyl)-5-amino-4-imidazolecarboxylate carboxy-lyase, EC 4.1.1.21
   H+ + 5'-Phosphoribosyl-4-carboxy-5-aminoimidazole <=> CO2 + AIR  (cytosol_0)
   Genes: (kb|g.3046.peg.728) or (kb|g.3046.peg.248)

14. IMP 1,2-hydrolase (decyclizing), EC 2.1.2.3, 3.5.4.10
   H2O + IMP <=> FAICAR  (cytosol_0)
   Genes: (kb|g.3046.peg.481) and (kb|g.3046.peg.481)

15. Deoxyinosine:orthophosphate ribosyltransferase, EC 2.4.2.1, 2.4.2.4
   Phosphate + H+ + Deoxyinosine <=> HYXN + deoxyribose-1-phosphate  (cytosol_0)
   Genes: kb|g.3046.peg.530

16. IMP:pyrophosphate phosphoribosyltransferase, EC 2.4.2.8
   PRPP + HYXN => PPi + IMP  (cytosol_0)
   Genes: kb|g.3046.peg.830

17. IMP:NAD+ oxidoreductase, EC 1.1.1.205
   H2O + NAD + IMP <=> NADH + H+ + XMP  (cytosol_0)
   Genes: kb|g.3046.peg.952

18. Xanthosine-5'-phosphate:L-glutamine amido-ligase (AMP-forming), EC 6.3.5.2
   H2O + ATP + L-Glutamine + XMP => PPi + AMP + L-Glutamate + H+ + GMP  (cytosol_0)
   Genes: kb|g.3046.peg.2445

19. ATP:(d)GMP phosphotransferase, EC 2.7.4.8
   ATP + GMP <=> ADP + GDP  (cytosol_0)
   Genes: kb|g.3046.peg.2712

20. Guanosine 5'-monophosphate phosphohydrolase, EC 3.1.3.5
   H2O + GMP => Phosphate + H+ + Guanosine  (cytosol_0)
   Genes: (kb|g.3046.peg.2562) or (kb|g.3046.peg.493) or (kb|g.3046.peg.619)

21. guanosine:orthophosphate ribosyltransferase, EC 2.4.2.1, 2.4.2.15
   Phosphate + H+ + Guanosine <=> Guanine + Ribose 1-phosphate  (cytosol_0)
   Genes: kb|g.3046.peg.530

22. Deoxyguanosine:orthophosphate ribosyltransferase, EC 2.4.2.1, 2.4.2.4
   Phosphate + H+ + Deoxyguanosine <=> Guanine + deoxyribose-1-phosphate  (cytosol_0)
   Genes: kb|g.3046.peg.530

23. GMP:pyrophosphate phosphoribosyltransferase, EC 2.4.2.22, 2.4.2.7, 2.4.2.8
   PRPP + Guanine => PPi + GMP  (cytosol_0)
   Genes: kb|g.3046.peg.830

24. Guanosine ribohydrolase, EC 3.2.2.1, 3.2.2.8
   H2O + Guanosine <=> D-Ribose + Guanine  (cytosol_0)
   Genes: kb|g.3046.peg.250

25. Adenosine ribohydrolase, EC 3.2.2.1, 3.2.2.7, 3.2.2.8
   H2O + Adenosine <=> D-Ribose + Adenine  (cytosol_0)
   Genes: kb|g.3046.peg.250

26. Inosine ribohydrolase, EC 3.2.2.1, 3.2.2.2, 3.2.2.8
   H2O + Inosine <=> D-Ribose + HYXN  (cytosol_0)
   Genes: kb|g.3046.peg.250

27. Xanthosine ribohydrolase, EC 3.2.2.1, 3.2.2.8
   H2O + Xanthosine <=> D-Ribose + XAN  (cytosol_0)
   Genes: kb|g.3046.peg.250

28. Xanthosine:orthophosphate ribosyltransferase, EC 2.4.2.-, 2.4.2.1
   Phosphate + H+ + Xanthosine <=> XAN + Ribose 1-phosphate  (cytosol_0)
   Genes: kb|g.3046.peg.530

29. XMP:pyrophosphate phosphoribosyltransferase, EC 2.4.2.22, 2.4.2.8
   PRPP + XAN => PPi + XMP  (cytosol_0)
   Genes: (kb|g.3046.peg.830) or (kb|g.3046.peg.2075)

30. Xanthosine 5'-phosphate phosphohydrolase, EC 3.1.3.5
   H2O + XMP => Phosphate + H+ + Xanthosine  (cytosol_0)
   Genes: (kb|g.3046.peg.2562) or (kb|g.3046.peg.493) or (kb|g.3046.peg.619)

31. Adenosine:orthophosphate ribosyltransferase, EC 2.4.2.1
   Phosphate + H+ + Adenosine <=> Adenine + Ribose 1-phosphate  (cytosol_0)
   Genes: kb|g.3046.peg.530

32. Adenine aminohydrolase, EC 3.5.4.2
   H2O + H+ + Adenine => NH3 + HYXN  (cytosol_0)
   Genes: (kb|g.3046.peg.1929) or (kb|g.3046.peg.13)

33. inosine:orthophosphate ribosyltransferase, EC 2.4.2.1, 2.4.2.15
   Phosphate + H+ + Inosine <=> HYXN + Ribose 1-phosphate  (cytosol_0)
   Genes: kb|g.3046.peg.530

34. AMP:pyrophosphate phosphoribosyltransferase, EC 2.4.2.7, 2.4.2.8
   PRPP + Adenine => PPi + AMP  (cytosol_0)
   Genes: kb|g.3046.peg.422

35. Deoxyadenosine:orthophosphate ribosyltransferase, EC 2.4.2.1
   Phosphate + H+ + Deoxyadenosine <=> Adenine + deoxyribose-1-phosphate  (cytosol_0)
   Genes: kb|g.3046.peg.530

36. IMP:L-aspartate ligase (GDP-forming), EC 6.3.4.4
   GTP + L-Aspartate + IMP => Phosphate + GDP + 2 H+ + Adenylosuccinate  (cytosol_0)
   Genes: kb|g.3046.peg.2298

37. Inosine 5'-monophosphate phosphohydrolase, EC 3.1.3.5, 3.1.3.99
   H2O + IMP => Phosphate + H+ + Inosine  (cytosol_0)
   Genes: (kb|g.3046.peg.2562) or (kb|g.3046.peg.493) or (kb|g.3046.peg.619)

38. ADPribose ribophosphohydrolase, EC 3.6.1.-, 3.6.1.13, 3.6.1.21
   H2O + ADPribose => AMP + ribose-5-phosphate  (cytosol_0)
   Genes: kb|g.3046.peg.1716

39. 2',3'-Cyclic GMP 3'-nucleotidohydrolase, EC 3.1.4.16
   H2O + 2',3'-Cyclic GMP => Gp  (cytosol_0)
   Genes: kb|g.3046.peg.1124

40. Ribonucleotide reductase: GTP, EC 1.17.4.2
   GTP + trdrd => H2O + dGTP + trdox  (cytosol_0)
   Genes: (kb|g.3046.peg.121) or (kb|g.3046.peg.837) or (kb|g.3046.peg.392)

41. dGTP triphosphohydrolase, EC 3.1.5.1
   H2O + dGTP <=> H+ + Deoxyguanosine + Triphosphate  (cytosol_0)
   Genes: kb|g.3046.peg.867

42. ATP:deoxyguanosine 5'-phosphotransferase, EC 2.7.1.113
   ATP + Deoxyguanosine <=> ADP + dGMP  (cytosol_0)
   Genes: ((kb|g.3046.peg.2214) or (kb|g.3046.peg.2369) or (kb|g.3046.peg.1724) or (kb|g.3046.peg.1372)) and ((kb|g.3046.peg.2214) or (kb|g.3046.peg.2369) or (kb|g.3046.peg.1724) or (kb|g.3046.peg.1372))

43. 2'-Deoxyguanosine 5'-monophosphate phosphohydrolase, EC 3.1.3.5
   H2O + dGMP => Phosphate + H+ + Deoxyguanosine  (cytosol_0)
   Genes: (kb|g.3046.peg.2562) or (kb|g.3046.peg.493) or (kb|g.3046.peg.619)

44. ATP:(d)GMP phosphotransferase, EC 2.7.4.12, 2.7.4.8
   ATP + dGMP <=> ADP + dGDP  (cytosol_0)
   Genes: kb|g.3046.peg.2712

45. 5-Phosphoribosylamine:pyrophosphate phosphoribosyltransferase, EC 2.4.2.14
   H2O + L-Glutamine + PRPP => PPi + L-Glutamate + 5-Phosphoribosylamine  (cytosol_0)
   Genes: kb|g.3046.peg.169

46. 5-Phospho-D-ribosylamine:glycine ligase (ADP-forming), EC 6.3.4.13
   ATP + Glycine + 5-Phosphoribosylamine => ADP + Phosphate + H+ + GAR  (cytosol_0)
   Genes: kb|g.3046.peg.349

47. ATP:AMP phosphotransferase, EC 2.7.4.3
   ATP + AMP <=> 2 ADP  (cytosol_0)
   Genes: kb|g.3046.peg.705

48. Ribonucleotide reductase: GDP, EC 1.17.4.1
   GDP + trdrd => H2O + dGDP + trdox  (cytosol_0)
   Genes: (kb|g.3046.peg.2069) and unknown gene and (kb|g.3046.peg.2483)

49. ATP pyrophosphate-lyase (cyclizing), EC 4.6.1.1
   ATP => PPi + cAMP  (cytosol_0)
   Genes: kb|g.3046.peg.2037

50. Adenosine 5'-monophosphate phosphohydrolase, EC 3.1.3.5
   H2O + AMP => Phosphate + H+ + Adenosine  (cytosol_0)
   Genes: (kb|g.3046.peg.2562) or (kb|g.3046.peg.493) or (kb|g.3046.peg.619)

51. ATP phosphohydrolase (protein-secreting), EC 3.6.1.15, 3.6.1.3, 3.6.1.5
   H2O + ATP => ADP + Phosphate + H+  (cytosol_0)
   Genes: unknown gene

52. rxn04457
   H+ + 5-Hydroxy-2-oxo-4-ureido-2,5-dihydro-1H-imidazole-5-carboxylate => CO2 + (R)-Allantoin  (cytosol_0)
   Genes: unknown gene

53. rxn04456, EC 4.1.1.-
   H+ + 5-Hydroxy-2-oxo-4-ureido-2,5-dihydro-1H-imidazole-5-carboxylate => CO2 + Allantoin  (cytosol_0)
   Genes: unknown gene

54. ATP:deoxyadenosine 5'-phosphotransferase, EC 2.7.1.76
   ATP + Deoxyadenosine <=> ADP + dAMP  (cytosol_0)
   Genes: ((kb|g.3046.peg.2214) or (kb|g.3046.peg.2369) or (kb|g.3046.peg.1724) or (kb|g.3046.peg.1372)) and ((kb|g.3046.peg.2214) or (kb|g.3046.peg.2369) or (kb|g.3046.peg.1724) or (kb|g.3046.peg.1372))

55. 2'-Deoxyadenosine 5'-monophosphate phosphohydrolase, EC 3.1.3.5
   H2O + dAMP => Phosphate + H+ + Deoxyadenosine  (cytosol_0)
   Genes: (kb|g.3046.peg.2562) or (kb|g.3046.peg.493) or (kb|g.3046.peg.619)

Genes: kb|g.3046.peg.811, kb|g.3046.peg.530, kb|g.3046.peg.121, kb|g.3046.peg.837, kb|g.3046.peg.392, kb|g.3046.peg.481, kb|g.3046.peg.830, kb|g.3046.peg.2214, kb|g.3046.peg.2369, kb|g.3046.peg.1724, kb|g.3046.peg.1372, kb|g.3046.peg.579, kb|g.3046.peg.2612, kb|g.3046.peg.2069, kb|g.3046.peg.2483, kb|g.3046.peg.705, kb|g.3046.peg.2562, kb|g.3046.peg.493, kb|g.3046.peg.619, kb|g.3046.peg.2712, kb|g.3046.peg.1141, kb|g.3046.peg.1124, kb|g.3046.peg.8, kb|g.3046.peg.885, kb|g.3046.peg.250, kb|g.3046.peg.1716, kb|g.3046.peg.2445, kb|g.3046.peg.169, kb|g.3046.peg.952, kb|g.3046.peg.1929, kb|g.3046.peg.13, kb|g.3046.peg.728, kb|g.3046.peg.248, kb|g.3046.peg.422, kb|g.3046.peg.2298, kb|g.3046.peg.2037, kb|g.3046.peg.672, kb|g.3046.peg.867, kb|g.3046.peg.349, kb|g.3046.peg.2075